AGORA2 Enterococcus faecalis ERV72, a genome-scale metabolic model of Enterococcus faecalis ERV72: subsystems with one or two reactions

Cyanoamino acid metabolism
- L-3-Cyanoalanine + 2 H+ <-> 3-Aminopropiononitrile + CO2 in the cytosol. 3-cyano-L-alanine carboxy-lyase (3-aminopropiononitrile-forming), encoded by WP_002355939.1.
- (Z)-Phenylacetaldehyde oxime <-> Benzyl cyanide + H2O in the cytosol. (Z)-phenylacetaldehyde-oxime hydro-lyase, encoded by HMPREF1339_RS04200 or WP_002415897.1.

Carbon fixation pathways in prokaryotes
- 3-hydroxypropanoyl-CoA(4-) <-> H2O + acryloyl-CoA(4-) in the cytosol. 3-Hydroxypropionyl-CoA hydro-lyase, encoded by WP_002357164.1.

Aminobenzoate degradation
- 4-nitrophenyl phosphate(2-) + H2O -> H+ + phosphate + 4-Hydroxynitrobenzene, p-Nitrophenol in the cytosol. 4-Nitrophenyl phosphate phosphohydrolase (EC 3.1.3.1, 3.1.3.2, 3.1.3.41), encoded by WP_010715449.1 or HMPREF1339_RS16375 or WP_002361977.1.

Methane metabolism
- D-arabino-6-Phospho-hex-3-ulose <-> D-Fructose 6-phosphate in the cytosol. 6-phospho-3-hexuloisomerase (EC 5.3.1.27), encoded by HMPREF1339_RS09510 or WP_002382853.1.

Tropane, piperidine and pyridine alkaloid biosynthesis
- Acetyl-CoA + Pseudotropine <-> Acetylpseudotropine + CoA in the cytosol. acetyl-CoA:pseudotropine O-acetyltransferase, encoded by HMPREF1339_RS10770.
- Acyl coenzyme A + Pseudotropine <-> CoA + H+ + O-Acylpseudotropine in the cytosol. acyl-CoA:pseudotropine O-acyltransferase, encoded by HMPREF1339_RS10770.

Ascorbate and aldarate metabolism
- L-ascorbate-6-phosphate + H2O -> 3-keto-L-gulonate-6-phosphate + H+ in the cytosol. L-ascorbate 6-phosphate lactonase (EC 3.1.1.-), encoded by HMPREF1339_RS13555.
- D-Galactarate -> 5-Dehydro-4-deoxy-D-glucarate + H2O in the cytosol. galactarate dehydratase (EC 4.2.1.42), encoded by WP_002359895.1 or HMPREF1339_RS08555 or HMPREF1339_RS08465 or WP_002383751.1.

Atrazine degradation
- Biuret + H2O <-> Allophanate + Ammonium in the cytosol. biuret amidohydrolase, encoded by WP_002383270.1 or HMPREF1339_RS17275 or WP_002371656.1 or HMPREF1339_RS17840.
- Biuret + H2O + H+ <-> CO2 + Ammonium + Urea in the cytosol. Biuret amidohydrolase, encoded by WP_002383270.1 or WP_002371656.1 or HMPREF1339_RS17275 or HMPREF1339_RS17840.

C5-branched dibasic acid metabolism
- (3S)-Citryl-CoA <-> Acetyl-CoA + H+ + Oxaloacetate in the cytosol. (3S)-citryl-CoA oxaloacetate-lyase (acetyl-CoA-forming), encoded by WP_002415850.1.
- 2-Oxobutanoate + CO2 <-> H+ + Methyloxaloacetate in the cytosol. methyloxaloacetate carboxy-lyase (2-oxobutanoate-forming), encoded by WP_002355778.1 or HMPREF1339_RS05875.

Caffeine metabolism
- trans-caffeate + H+ <-> 3,4-Dihydroxystyrene + CO2 in the cytosol. Caffeate carboxy-lyase, encoded by WP_002355939.1.

Toluene degradation
- 4-Methylmuconolactone <-> 3-Methylmuconolactone in the cytosol. 4-Carboxymethyl-4-methylbut-2-en-1,4-olide methylmutase, encoded by WP_002365766.1.

Nicotine degradation
- 2,3-Dimethylmalate <-> Propionate + Pyruvate in the cytosol. 2,3-Dimethylmalate pyruvate-lyase, encoded by WP_002373211.1.

Vitamin C metabolism
- (4R,5S)-4,5,6-trihydroxy-2,3-dioxohexanoate + H2O -> CO2 + L-lyxonate in the cytosol. 2, 3-Dioxo-L-Gulonate Decarboxylase (L-Lyxonate-Forming) (EC 4.1.1.-), encoded by WP_002355939.1.
- (4R,5S)-4,5,6-trihydroxy-2,3-dioxohexanoate + H2O -> CO2 + L-xylonate in the cytosol. 2, 3-Dioxo-L-Gulonate Decarboxylase (L-Xylonate-Forming) (EC 4.1.1.-), encoded by WP_002355939.1.

Heparan sulfate degradation
- H2O + Lactulose -> D-Fructose + D-Galactose in the cytosol. B-galactosidase (Lactulose), encoded by 1134796.3.2521_15.peg or 1134796.3.3013_15.peg.

Bile acid metabolism
- Glycodeoxycholic Acid + H2O -> deoxycholic acid + Glycine + H+ in the extracellular space. Glycodeoxycholate hydrolysis by bile salt hydrolase (EC 3.5.1.24), encoded by WP_002382620.1 or WP_002417045.1 or WP_002382428.1 or WP_002382241.1 or WP_002382643.1 or WP_002383874.1 or WP_002357562.1 or WP_002366997.1.
- H2O + Taurodeoxycholic acid -> deoxycholic acid + Taurine in the extracellular space. Taurodeoxycholate hydrolysis by bile salt hydrolase (EC 3.5.1.24), encoded by WP_002382620.1 or WP_002417045.1 or WP_002382428.1 or WP_002382241.1 or WP_002382643.1 or WP_002357562.1 or WP_002383874.1 or WP_002366997.1.

Geraniol degradation
- Geranyl diphosphate + H2O <-> (3R)-Linalool + Diphosphate in the cytosol. geranyl-diphosphate diphosphate-lyase [(3R)-linalool-forming], encoded by WP_002355823.1 or HMPREF1339_RS06055.
- H2O + NAD+ + trans-Citral <-> Geranic acid + 2 H+ + NADH in the cytosol. geranial:NAD+ oxidoreductase, encoded by WP_002382160.1 or HMPREF1339_RS13830.

tRNA Charging
- L-Glutamyl-tRNA(Glu) + H+ + NADPH -> L-Glutamate 1-semialdehyde + NADP+ + tRNA (Glu) in the cytosol. glutamyl-tRNA reductase (EC 1.2.1.70), no gene assigned.
- ATP + L-glutamate + tRNA (Glu) -> AMP + L-Glutamyl-tRNA(Glu) + Diphosphate in the cytosol. Glutamyl-tRNA synthetase (EC 6.1.1.17), encoded by HMPREF1339_RS06870.

Tetrahydrobiopterin metabolism
- GTP + H2O -> 7,8-dihydroneopterin 3-triphosphate(4-) + Formate + H+ in the cytosol. GTP Cyclohydrolase I (EC 3.5.4.16), encoded by 1134796.3.2402_1.peg.

Xylene degradation
- 2-Hydroxy-3-carboxy-6-oxo-7-methylocta-2,4-dienoate + H+ <-> 2-Hydroxy-6-oxo-7-methylocta-2,4-dienoate + CO2 in the cytosol. 2-Hydroxy-3-carboxy-6-oxo-7-methylocta-2,4-dienoate carboxy-lyase, encoded by WP_002355939.1.

Glycosphingolipid metabolism
- gibberellin A1(1-) + H2O -> GA2 + D-Galactose in the cytosol. Beta-Galactosidase (EC 3.2.1.23), encoded by WP_033591986.1 or HMPREF1339_RS10095.

Biosynthesis of siderophore group nonribosomal peptides
- H2O + Isochorismate -> 2,3-Dihydro-2,3-dihydroxybenzoate + Pyruvate in the cytosol. isochorismatase (EC 3.3.2.1), encoded by WP_002383189.1 or HMPREF1339_RS17095.

Lipopolysaccharide biosynthesis
- CTP + 3-Deoxy-D-manno-2-octulosonate -> CMP-3-deoxy-D-manno-octulosonate + Diphosphate in the cytosol. 3-deoxy-manno-octulosonate cytidylyltransferase (EC 2.7.7.38), encoded by WP_002359680.1 or HMPREF1339_RS07880.
- dTDP-4-dehydro-6-deoxy-L-mannose(2-) + H+ + NADPH <-> dTDP-L-rhamnose + NADP+ in the cytosol. dTDP-4-dehydrorhamnose reductase, reversible (EC 1.1.1.133), encoded by HMPREF1339_RS08550 or HMPREF1339_RS08550.

Histone phosphorylation
- Protein serine <-> [Protein]-D-serine in the cytosol. [Protein]-L-serine epimerase, encoded by HMPREF1339_RS13535 or WP_010773471.1.
- ATP + Protein histidine -> ADP + H+ + Protein N-pros-phosphohistidine in the cytosol. ATP:protein-L-histidine N(pi)-phosphotransferase, encoded by HMPREF1339_RS18575 or WP_002357064.1.

Limonene and pinene degradation
- cis-2-Methyl-5-isopropylhexa-2,5-dienal + H2O + NAD+ <-> cis-2-Methyl-5-isopropylhexa-2,5-dienoic acid + 2 H+ + NADH in the cytosol. cis-2-Methyl-5-isopropylhexa-2,5-dienal dehydrogenase, encoded by WP_002382160.1 or HMPREF1339_RS13830.
- H2O + NAD+ + trans-2-Methyl-5-isopropylhexa-2,5-dienal <-> 2 H+ + NADH + trans-2-Methyl-5-isopropylhexa-2,5-dienoic acid in the cytosol. trans-2-Methyl-5-isopropylhexa-2,5-dienal dehydrogenase, encoded by WP_002382160.1 or HMPREF1339_RS13830.

Primary amine metabolism
- H2O + N-Methyl-2-oxoglutaramate <-> 2-Oxoglutarate + methylammonium in the cytosol. N-Methyl-2-oxoglutaramate methylamidohydrolase, encoded by WP_002416942.1 or WP_002416491.1 or WP_002417332.1 or WP_002383254.1 or WP_002383007.1.

Chloroalkane and chloroalkene degradation
- Acetaldehyde + CO2 -> H+ + 3-oxopropanoate in the cytosol. 3-oxopropanoate synthase (EC 4.1.1.-), encoded by WP_002355939.1.

Unassigned
- H+ + Oxaloacetate -> CO2 + Pyruvate in the cytosol. Oxaloacetate Decarboxylase (EC 1.1.1.38, 1.1.1.40, 4.1.1.-, 4.1.1.3), encoded by HMPREF1339_RS03910 or HMPREF1339_RS03870 or HMPREF1339_RS03875 or HMPREF1339_RS03915 or (WP_002355778.1 or HMPREF1339_RS05875).
- ATP + D-glycerate -> 3-Phospho-D-glycerate + ADP + H+ in the cytosol. ATP:(R)-Glycerate 3-Phosphotransferase Ec:2.7.1.31, encoded by HMPREF1339_RS19210 or HMPREF1339_RS05195 or WP_002382633.1.

Oxidative phosphorylation
- H2O + Diphosphate -> H+ + 2 phosphate in the cytosol. Inorganic Diphosphatase (EC 3.6.1.1), encoded by HMPREF1339_RS11010 or WP_002360265.1.

Lipoate metabolism
- ATP + Lipoate <-> lipoyl-AMP(1-) + Diphosphate in the cytosol. RE1944 (EC 2.3.1.65), encoded by HMPREF1339_RS12405 or HMPREF1339_RS04455.

Taurine and hypotaurine metabolism
- H2O + Hypotaurine + NAD+ <-> H+ + NADH + Taurine in the cytosol. Hypotaurine:NAD+ Oxidoreductase, encoded by WP_002354732.1.
- L-arginine + Taurine <-> Ornithine + Taurocyamine in the cytosol. L-arginine:taurine amidinotransferase, encoded by HMPREF1339_RS08815.

CoA catabolism
- N-[(R)-pantothenoyl]-L-cysteinate + ATP <-> N-((R)-4-Phosphopantothenoyl)-L-cysteine + ADP + H+ in the cytosol. ATP:Pantothenate 4-Phosphotransferase (EC 2.7.1.33), encoded by HMPREF1339_RS07320.

Bile acid synthesis
- NAD+ + 5beta-cholestane-3alpha,7alpha,26-triol <-> H+ + NADH + 3alpha,7alpha-dihydroxy-5beta-cholestan-26-al in the cytosol. Alcohol Dehydrogenase Bile Acid Biosynthesis, encoded by HMPREF1339_RS17010 or WP_002359028.1 or HMPREF1339_RS10900 or HMPREF1339_RS05860 or WP_002382342.1.